One subsystem of Path2Models BMID000000142583, a genome-scale metabolic model of Ruminococcus sp. SR1/5: 9 reactions and 7 genes.
The model assigns no subsystems; reactions are grouped by the KEGG pathway of their KEGG reaction, so a group may be only a fragment of its pathway. Arrows are two-way because the pipeline did not curate directions.

reaction | equation | compartment | EC | gene rule | PMID
L-Glutamate:ammonia ligase (ADP-forming) | H(+) + L-glutamine zwitterion + ADP + phosphate <=> NH4(+) + ATP + L-glutamate | intracellular | 6.3.1.2 | CK1_18140 or CK1_18210 | -
L-Glutamate:NADP+ oxidoreductase (transaminating) | H(+) + 2-oxoglutarate + L-glutamine zwitterion + NADPH <=> NADP(+) + 2 L-glutamate | intracellular | 1.4.1.13 | CK1_18200 or CK1_01540 or CK1_24450 | -
L-glutamate:NAD+ oxidoreductase (transaminating) | H(+) + NADH(2-) + 2-oxoglutarate + L-glutamine zwitterion <=> NAD(+) + 2 L-glutamate | intracellular | 1.4.1.14 | CK1_18200 or CK1_01540 or CK1_24450 | -
L-Glutamate:NADP+ oxidoreductase (deaminating) | H2O + NADP(+) + L-glutamate <=> H(+) + NH4(+) + 2-oxoglutarate + NADPH | intracellular | 1.4.1.13, 1.4.1.2, 1.4.1.3, 1.4.1.4 | CK1_01540 or CK1_18200 or CK1_24450 | -
L-glutamate:NAD+ oxidoreductase (deaminating) | H2O + NAD(+) + L-glutamate <=> H(+) + NADH(2-) + NH4(+) + 2-oxoglutarate | intracellular | 1.4.1.2, 1.4.1.3, 1.4.1.4 | CK1_01540 or CK1_18200 or CK1_24450 | -
reduced ferredoxin:dinitrogen oxidoreductase (ATP-hydrolysing) | 8 H(+) + 8 reduced ferredoxin + 16 H2O + 16 ATP + dinitrogen <=> 2 NH4(+) + 8 oxidized ferredoxin + 16 ADP + 16 phosphate + H2 | intracellular | 1.18.6.1 | CK1_21170 | -
Reduced flavodoxin:dinitrogen oxidoreductase (ATP-hydrolysing) | H2O + ATP + 6 a reduced flavodoxin + dinitrogen <=> 2 NH4(+) + 6 an oxidized flavodoxin + ADP + phosphate | intracellular | 1.19.6.1 | CK1_21170 | -
Carbon-dioxide:ammonia ligase (ADP-forming,carbamate-phosphorylating) | 3 H(+) + carbamoyl phosphate(2-) + 2 ADP + phosphate <=> CO(2) + NH4(+) + H2O + 2 ATP | intracellular | 6.3.4.16 | CK1_22800 | -
ATP:carbamate phosphotransferase | ATP + carbamate <=> carbamoyl phosphate(2-) + ADP | intracellular | 2.7.2.2, 6.3.4.16 | CK1_22800 | -

Genes: CK1_18200, CK1_01540, CK1_24450, CK1_18140, CK1_18210, CK1_21170, CK1_22800

Subsystem: Nitrogen metabolism